A KEGG organism pathway
Organism: Francisella philomiragia subsp. philomiragia ATCC 25017 (Prokaryotes > Bacteria > other Gammaproteobacteria > Francisella)
Derived from the reference map by orthology, which does not show that the pathway is active here.

## Genes
* Fphi_0037: Beta-N-acetylhexosaminidase [K12373; EC 3.2.1.52]

Name of this pathway: Other glycan degradation - Francisella philomiragia subsp. philomiragia ATCC 25017
KEGG pathway fph00511
Class: Metabolism > Glycan biosynthesis and metabolism
